Pathway: Fatty acid metabolism - Nitrospira japonica
KEGG pathway nja01212
Organism: Nitrospira japonica (Prokaryotes > Bacteria > Nitrospirota > Nitrospira)
Genes are placed on KEGG's reference pathway by orthology. The organism may not use every step.
Class: Pathway map

Fatty acid biosynthesis, elongation (module M00083, complete in this genome)
Step 1: Acetyl-[acyl-carrier protein] + Malonyl-[acyl-carrier protein] => Acetoacetyl-[acp]. Acetyl-[acyl-carrier protein] + Malonyl-[acyl-carrier protein] <=> Acetoacetyl-[acp] + CO2 + Acyl-carrier protein (R04355, EC 2.3.1.179, 2.3.1.41). Catalysed by 3-oxoacyl-[acyl-carrier-protein] synthase I: NSJP_0660; 3-oxoacyl-[acyl-carrier-protein] synthase II: fabF (NSJP_1772), fabF (NSJP_3515).
Step 2: Acetoacetyl-[acp] => (3R)-3-Hydroxybutanoyl-[acyl-carrier protein]. (3R)-3-Hydroxybutanoyl-[acyl-carrier protein] + NADP+ <=> Acetoacetyl-[acp] + NADPH + H+ (R04533, EC 1.1.1.100). Catalysed by 3-oxoacyl-[acyl-carrier protein] reductase: fabG (NSJP_0430), fabG (NSJP_0657), NSJP_1044, fabG (NSJP_1770), fabG (NSJP_2789), fabG (NSJP_3410).
Step 3: (3R)-3-Hydroxybutanoyl-[acyl-carrier protein] => But-2-enoyl-[acyl-carrier protein]. (3R)-3-Hydroxybutanoyl-[acyl-carrier protein] <=> But-2-enoyl-[acyl-carrier protein] + H2O (R04428, EC 4.2.1.59). Catalysed by 3-hydroxyacyl-[acyl-carrier-protein] dehydratase: fabZ (NSJP_0019).
Step 4: But-2-enoyl-[acyl-carrier protein] => Butyryl-[acp]. Butyryl-[acp] + NAD+ <=> But-2-enoyl-[acyl-carrier protein] + NADH + H+ (R04429, EC 1.3.1.9). Catalysed by enoyl-[acyl-carrier protein] reductase I: fabI (NSJP_1365). Alternatively: Butyryl-[acp] + NADP+ <=> But-2-enoyl-[acyl-carrier protein] + NADPH + H+ (R04430, EC 1.3.1.10). Catalysed by enoyl-[acyl-carrier protein] reductase I: fabI.
Step 5: Butyryl-[acp] + Malonyl-[acyl-carrier protein] => 3-Oxohexanoyl-[acp]. Butyryl-[acp] + Malonyl-[acyl-carrier protein] <=> 3-Oxohexanoyl-[acp] + CO2 + Acyl-carrier protein (R04952, EC 2.3.1.179, 2.3.1.41). Catalysed by 3-oxoacyl-[acyl-carrier-protein] synthase I: NSJP_0660; 3-oxoacyl-[acyl-carrier-protein] synthase II: fabF.
Step 6: 3-Oxohexanoyl-[acp] => (3R)-3-Hydroxyhexanoyl-[acyl-carrier protein]. (3R)-3-Hydroxyhexanoyl-[acyl-carrier protein] + NADP+ <=> 3-Oxohexanoyl-[acp] + NADPH + H+ (R04953, EC 1.1.1.100). Catalysed by 3-oxoacyl-[acyl-carrier protein] reductase: fabG, NSJP_1044.
Step 7: (3R)-3-Hydroxyhexanoyl-[acyl-carrier protein] => trans-Hex-2-enoyl-[acp]. (3R)-3-Hydroxyhexanoyl-[acyl-carrier protein] <=> trans-Hex-2-enoyl-[acp] + H2O (R04954, EC 4.2.1.59). Catalysed by 3-hydroxyacyl-[acyl-carrier-protein] dehydratase: fabZ.
Step 8: trans-Hex-2-enoyl-[acp] => Hexanoyl-[acp]. Hexanoyl-[acp] + NAD+ <=> trans-Hex-2-enoyl-[acp] + NADH + H+ (R04955, EC 1.3.1.9). Catalysed by enoyl-[acyl-carrier protein] reductase I: fabI. Alternatively: Hexanoyl-[acp] + NADP+ <=> trans-Hex-2-enoyl-[acp] + NADPH + H+ (R04956, EC 1.3.1.10). Catalysed by enoyl-[acyl-carrier protein] reductase I: fabI.
Step 9: Hexanoyl-[acp] + Malonyl-[acyl-carrier protein] => 3-Oxooctanoyl-[acp]. Hexanoyl-[acp] + Malonyl-[acyl-carrier protein] <=> 3-Oxooctanoyl-[acp] + CO2 + Acyl-carrier protein (R04957, EC 2.3.1.179, 2.3.1.41). Catalysed by 3-oxoacyl-[acyl-carrier-protein] synthase I: NSJP_0660; 3-oxoacyl-[acyl-carrier-protein] synthase II: fabF.
Step 10: 3-Oxooctanoyl-[acp] => (3R)-3-Hydroxyoctanoyl-[acyl-carrier protein]. (3R)-3-Hydroxyoctanoyl-[acyl-carrier protein] + NADP+ <=> 3-Oxooctanoyl-[acp] + NADPH + H+ (R04536, EC 1.1.1.100). Catalysed by 3-oxoacyl-[acyl-carrier protein] reductase: fabG, NSJP_1044.
Step 11: (3R)-3-Hydroxyoctanoyl-[acyl-carrier protein] => trans-Oct-2-enoyl-[acp]. (3R)-3-Hydroxyoctanoyl-[acyl-carrier protein] <=> trans-Oct-2-enoyl-[acp] + H2O (R04537, EC 4.2.1.59). Catalysed by 3-hydroxyacyl-[acyl-carrier-protein] dehydratase: fabZ.
Step 12: trans-Oct-2-enoyl-[acp] => Octanoyl-[acp]. Octanoyl-[acp] + NAD+ <=> trans-Oct-2-enoyl-[acp] + NADH + H+ (R04958, EC 1.3.1.9). Catalysed by enoyl-[acyl-carrier protein] reductase I: fabI. Alternatively: Octanoyl-[acp] + NADP+ <=> trans-Oct-2-enoyl-[acp] + NADPH + H+ (R04959, EC 1.3.1.10). Catalysed by enoyl-[acyl-carrier protein] reductase I: fabI.
Step 13: Octanoyl-[acp] + Malonyl-[acyl-carrier protein] => 3-Oxodecanoyl-[acp]. Octanoyl-[acp] + Malonyl-[acyl-carrier protein] <=> 3-Oxodecanoyl-[acp] + CO2 + Acyl-carrier protein (R04960, EC 2.3.1.179, 2.3.1.41). Catalysed by 3-oxoacyl-[acyl-carrier-protein] synthase I: NSJP_0660; 3-oxoacyl-[acyl-carrier-protein] synthase II: fabF.
Step 14: 3-Oxodecanoyl-[acp] => (3R)-3-Hydroxydecanoyl-[acyl-carrier protein]. (3R)-3-Hydroxydecanoyl-[acyl-carrier protein] + NADP+ <=> 3-Oxodecanoyl-[acp] + NADPH (R04534, EC 1.1.1.100). Catalysed by 3-oxoacyl-[acyl-carrier protein] reductase: fabG, NSJP_1044.
Step 15: (3R)-3-Hydroxydecanoyl-[acyl-carrier protein] => trans-Dec-2-enoyl-[acp]. (3R)-3-Hydroxydecanoyl-[acyl-carrier protein] <=> trans-Dec-2-enoyl-[acp] + H2O (R04535, EC 4.2.1.59). Catalysed by 3-hydroxyacyl-[acyl-carrier-protein] dehydratase: fabZ.
Step 16: trans-Dec-2-enoyl-[acp] => Decanoyl-[acp]. Decanoyl-[acp] + NAD+ <=> trans-Dec-2-enoyl-[acp] + NADH + H+ (R04961, EC 1.3.1.9). Catalysed by enoyl-[acyl-carrier protein] reductase I: fabI. Alternatively: Decanoyl-[acp] + NADP+ <=> trans-Dec-2-enoyl-[acp] + NADPH + H+ (R04962, EC 1.3.1.10). Catalysed by enoyl-[acyl-carrier protein] reductase I: fabI.
Step 17: Decanoyl-[acp] + Malonyl-[acyl-carrier protein] => 3-Oxododecanoyl-[acp]. Decanoyl-[acp] + Malonyl-[acyl-carrier protein] <=> 3-Oxododecanoyl-[acp] + CO2 + Acyl-carrier protein (R04963, EC 2.3.1.179, 2.3.1.41). Catalysed by 3-oxoacyl-[acyl-carrier-protein] synthase I: NSJP_0660; 3-oxoacyl-[acyl-carrier-protein] synthase II: fabF.
Step 18: 3-Oxododecanoyl-[acp] => (3R)-3-Hydroxydodecanoyl-[acyl-carrier protein]. (3R)-3-Hydroxydodecanoyl-[acyl-carrier protein] + NADP+ <=> 3-Oxododecanoyl-[acp] + NADPH + H+ (R04964, EC 1.1.1.100). Catalysed by 3-oxoacyl-[acyl-carrier protein] reductase: fabG, NSJP_1044.
Step 19: (3R)-3-Hydroxydodecanoyl-[acyl-carrier protein] => trans-Dodec-2-enoyl-[acp]. (3R)-3-Hydroxydodecanoyl-[acyl-carrier protein] <=> trans-Dodec-2-enoyl-[acp] + H2O (R04965, EC 4.2.1.59). Catalysed by 3-hydroxyacyl-[acyl-carrier-protein] dehydratase: fabZ.
Step 20: trans-Dodec-2-enoyl-[acp] => Dodecanoyl-[acyl-carrier protein]. Dodecanoyl-[acyl-carrier protein] + NAD+ <=> trans-Dodec-2-enoyl-[acp] + NADH + H+ (R04724, EC 1.3.1.9). Catalysed by enoyl-[acyl-carrier protein] reductase I: fabI. Alternatively: Dodecanoyl-[acyl-carrier protein] + NADP+ <=> trans-Dodec-2-enoyl-[acp] + NADPH + H+ (R04725, EC 1.3.1.10). Catalysed by enoyl-[acyl-carrier protein] reductase I: fabI.
Step 21: Dodecanoyl-[acyl-carrier protein] + Malonyl-[acyl-carrier protein] => 3-Oxotetradecanoyl-[acp]. Dodecanoyl-[acyl-carrier protein] + Malonyl-[acyl-carrier protein] <=> 3-Oxotetradecanoyl-[acp] + CO2 + Acyl-carrier protein (R04726, EC 2.3.1.179, 2.3.1.41). Catalysed by 3-oxoacyl-[acyl-carrier-protein] synthase I: NSJP_0660; 3-oxoacyl-[acyl-carrier-protein] synthase II: fabF.
Step 22: 3-Oxotetradecanoyl-[acp] => (3R)-3-Hydroxytetradecanoyl-[acyl-carrier protein]. (3R)-3-Hydroxytetradecanoyl-[acyl-carrier protein] + NADP+ <=> 3-Oxotetradecanoyl-[acp] + NADPH + H+ (R04566, EC 1.1.1.100). Catalysed by 3-oxoacyl-[acyl-carrier protein] reductase: fabG, NSJP_1044.
Step 23: (3R)-3-Hydroxytetradecanoyl-[acyl-carrier protein] => trans-Tetradec-2-enoyl-[acp]. (3R)-3-Hydroxytetradecanoyl-[acyl-carrier protein] <=> trans-Tetradec-2-enoyl-[acp] + H2O (R04568, EC 4.2.1.59). Catalysed by 3-hydroxyacyl-[acyl-carrier-protein] dehydratase: fabZ.
Step 24: trans-Tetradec-2-enoyl-[acp] => Tetradecanoyl-[acp]. Tetradecanoyl-[acp] + NAD+ <=> trans-Tetradec-2-enoyl-[acp] + NADH + H+ (R04966, EC 1.3.1.9). Catalysed by enoyl-[acyl-carrier protein] reductase I: fabI. Alternatively: Tetradecanoyl-[acp] + NADP+ <=> trans-Tetradec-2-enoyl-[acp] + NADPH + H+ (R04967, EC 1.3.1.10). Catalysed by enoyl-[acyl-carrier protein] reductase I: fabI.
Step 25: Tetradecanoyl-[acp] + Malonyl-[acyl-carrier protein] => 3-Oxohexadecanoyl-[acp]. Tetradecanoyl-[acp] + Malonyl-[acyl-carrier protein] <=> 3-Oxohexadecanoyl-[acp] + CO2 + Acyl-carrier protein (R04968, EC 2.3.1.179, 2.3.1.41). Catalysed by 3-oxoacyl-[acyl-carrier-protein] synthase I: NSJP_0660; 3-oxoacyl-[acyl-carrier-protein] synthase II: fabF.
Step 26: 3-Oxohexadecanoyl-[acp] => (3R)-3-Hydroxypalmitoyl-[acyl-carrier protein]. (3R)-3-Hydroxypalmitoyl-[acyl-carrier protein] + NADP+ <=> 3-Oxohexadecanoyl-[acp] + NADPH + H+ (R04543, EC 1.1.1.100). Catalysed by 3-oxoacyl-[acyl-carrier protein] reductase: fabG, NSJP_1044.
Step 27: (3R)-3-Hydroxypalmitoyl-[acyl-carrier protein] => trans-Hexadec-2-enoyl-[acp]. (3R)-3-Hydroxypalmitoyl-[acyl-carrier protein] <=> trans-Hexadec-2-enoyl-[acp] + H2O (R04544, EC 4.2.1.59). Catalysed by 3-hydroxyacyl-[acyl-carrier-protein] dehydratase: fabZ.
Step 28: trans-Hexadec-2-enoyl-[acp] => Hexadecanoyl-[acp]. Hexadecanoyl-[acp] + NAD+ <=> trans-Hexadec-2-enoyl-[acp] + NADH + H+ (R04969, EC 1.3.1.9). Catalysed by enoyl-[acyl-carrier protein] reductase I: fabI. Alternatively: Hexadecanoyl-[acp] + NADP+ <=> trans-Hexadec-2-enoyl-[acp] + NADPH + H+ (R04970, EC 1.3.1.10). Catalysed by enoyl-[acyl-carrier protein] reductase I: fabI.

Fatty acid biosynthesis, initiation (module M00082, complete in this genome)
Step 1: Acetyl-CoA => Malonyl-CoA. ATP + Acetyl-CoA + HCO3- <=> ADP + Orthophosphate + Malonyl-CoA (R00742, EC 6.4.1.2). Catalysed by acetyl-CoA carboxylase, biotin carboxylase subunit: accC (NSJP_3413); acetyl-CoA carboxylase carboxyl transferase subunit alpha: accA (NSJP_3480); acetyl-CoA carboxylase carboxyl transferase subunit beta: accD (NSJP_2649); acetyl-CoA carboxylase biotin carboxyl carrier protein: accB (NSJP_3414).
Step 2: Malonyl-CoA => Malonyl-[acyl-carrier protein]. Malonyl-CoA + Acyl-carrier protein <=> CoA + Malonyl-[acyl-carrier protein] (R01626, EC 2.3.1.39). Catalysed by [acyl-carrier-protein] S-malonyltransferase: fabD (NSJP_1769).
Step 3: From the substrate of step 1: Acetyl-CoA => Acetyl-[acyl-carrier protein]. Reaction R01624. No gene is listed for this step.
Step 4: Acetyl-[acyl-carrier protein] + Malonyl-[acyl-carrier protein] => Acetoacetyl-[acp]. Reaction R04355 (NSJP_0660, fabF), as in step 1 of module M00083.
- Alternative to steps 3-4: Acetyl-CoA + Malonyl-[acyl-carrier protein] => Acetoacetyl-[acp]. Acetyl-CoA + Malonyl-[acyl-carrier protein] <=> Acetoacetyl-[acp] + CoA + CO2 (R10707, EC 2.3.1.180). Catalysed by 3-oxoacyl-[acyl-carrier-protein] synthase III: fabH (NSJP_1768), fabH (NSJP_1827).

beta-Oxidation (module M00087, partly present)
Step 1: Palmitoyl-CoA => trans-Hexadec-2-enoyl-CoA. Reaction R01279. No gene is listed for this step.
Step 2: trans-Hexadec-2-enoyl-CoA <=> (S)-3-Hydroxyhexadecanoyl-CoA. (S)-3-Hydroxyhexadecanoyl-CoA <=> trans-Hexadec-2-enoyl-CoA + H2O (R04738, EC 4.2.1.17). Catalysed by 3-hydroxyacyl-CoA dehydrogenase / enoyl-CoA hydratase / 3-hydroxybutyryl-CoA epimerase: NSJP_2594.
Step 3: (S)-3-Hydroxyhexadecanoyl-CoA <=> 3-Oxopalmitoyl-CoA. (S)-3-Hydroxyhexadecanoyl-CoA + NAD+ <=> 3-Oxopalmitoyl-CoA + NADH + H+ (R04737, EC 1.1.1.35). Catalysed by 3-hydroxyacyl-CoA dehydrogenase / enoyl-CoA hydratase / 3-hydroxybutyryl-CoA epimerase: NSJP_2594.
Step 4: 3-Oxopalmitoyl-CoA <=> Tetradecanoyl-CoA + Acetyl-CoA. Tetradecanoyl-CoA + Acetyl-CoA <=> CoA + 3-Oxopalmitoyl-CoA (R03991, EC 2.3.1.16). Catalysed by acetyl-CoA acyltransferase: fadI (NSJP_2593).
Step 5: Tetradecanoyl-CoA => trans-Tetradec-2-enoyl-CoA. Reaction R03990. No gene is listed for this step.
Step 6: trans-Tetradec-2-enoyl-CoA <=> (S)-3-Hydroxytetradecanoyl-CoA. (S)-3-Hydroxytetradecanoyl-CoA <=> trans-Tetradec-2-enoyl-CoA + H2O (R04740, EC 4.2.1.17). Catalysed by 3-hydroxyacyl-CoA dehydrogenase / enoyl-CoA hydratase / 3-hydroxybutyryl-CoA epimerase: NSJP_2594.
Step 7: (S)-3-Hydroxytetradecanoyl-CoA <=> 3-Oxotetradecanoyl-CoA. (S)-3-Hydroxytetradecanoyl-CoA + NAD+ <=> 3-Oxotetradecanoyl-CoA + NADH (R04739, EC 1.1.1.35). Catalysed by 3-hydroxyacyl-CoA dehydrogenase / enoyl-CoA hydratase / 3-hydroxybutyryl-CoA epimerase: NSJP_2594.
Step 8: 3-Oxotetradecanoyl-CoA <=> Lauroyl-CoA + Acetyl-CoA. Lauroyl-CoA + Acetyl-CoA <=> CoA + 3-Oxotetradecanoyl-CoA (R03858, EC 2.3.1.16). Catalysed by acetyl-CoA acyltransferase: fadI.
Step 9: Lauroyl-CoA => 2-trans-Dodecenoyl-CoA. Reaction R03857. No gene is listed for this step.
Step 10: 2-trans-Dodecenoyl-CoA <=> (S)-3-Hydroxydodecanoyl-CoA. (S)-3-Hydroxydodecanoyl-CoA <=> 2-trans-Dodecenoyl-CoA + H2O (R04170, EC 4.2.1.17). Catalysed by 3-hydroxyacyl-CoA dehydrogenase / enoyl-CoA hydratase / 3-hydroxybutyryl-CoA epimerase: NSJP_2594.
Step 11: (S)-3-Hydroxydodecanoyl-CoA <=> 3-Oxododecanoyl-CoA. (S)-3-Hydroxydodecanoyl-CoA + NAD+ <=> 3-Oxododecanoyl-CoA + NADH + H+ (R04741, EC 1.1.1.35). Catalysed by 3-hydroxyacyl-CoA dehydrogenase / enoyl-CoA hydratase / 3-hydroxybutyryl-CoA epimerase: NSJP_2594.
Step 12: 3-Oxododecanoyl-CoA <=> Decanoyl-CoA + Acetyl-CoA. Decanoyl-CoA + Acetyl-CoA <=> CoA + 3-Oxododecanoyl-CoA (R04742, EC 2.3.1.16). Catalysed by acetyl-CoA acyltransferase: fadI.
Step 13: Decanoyl-CoA => trans-Dec-2-enoyl-CoA. Reaction R04754. No gene is listed for this step.
Step 14: trans-Dec-2-enoyl-CoA <=> (S)-Hydroxydecanoyl-CoA. (S)-Hydroxydecanoyl-CoA <=> trans-Dec-2-enoyl-CoA + H2O (R04744, EC 4.2.1.17). Catalysed by 3-hydroxyacyl-CoA dehydrogenase / enoyl-CoA hydratase / 3-hydroxybutyryl-CoA epimerase: NSJP_2594.
Step 15: (S)-Hydroxydecanoyl-CoA <=> 3-Oxodecanoyl-CoA. Reaction R04743. No gene is listed for this step.
Step 16: 3-Oxodecanoyl-CoA <=> Octanoyl-CoA + Acetyl-CoA. Octanoyl-CoA + Acetyl-CoA <=> CoA + 3-Oxodecanoyl-CoA (R03778, EC 2.3.1.16). Catalysed by acetyl-CoA acyltransferase: fadI.
Step 17: Octanoyl-CoA => trans-Oct-2-enoyl-CoA. Reaction R03777. No gene is listed for this step.
Step 18: trans-Oct-2-enoyl-CoA <=> (S)-3-Hydroxyoctanoyl-CoA. (S)-3-Hydroxyoctanoyl-CoA <=> trans-Oct-2-enoyl-CoA + H2O (R04746, EC 4.2.1.17). Catalysed by 3-hydroxyacyl-CoA dehydrogenase / enoyl-CoA hydratase / 3-hydroxybutyryl-CoA epimerase: NSJP_2594.
Step 19: (S)-3-Hydroxyoctanoyl-CoA <=> 3-Oxooctanoyl-CoA. (S)-3-Hydroxyoctanoyl-CoA + NAD+ <=> 3-Oxooctanoyl-CoA + NADH + H+ (R04745, EC 1.1.1.35). Catalysed by 3-hydroxyacyl-CoA dehydrogenase / enoyl-CoA hydratase / 3-hydroxybutyryl-CoA epimerase: NSJP_2594.
Step 20: 3-Oxooctanoyl-CoA <=> Hexanoyl-CoA + Acetyl-CoA. Hexanoyl-CoA + Acetyl-CoA <=> CoA + 3-Oxooctanoyl-CoA (R04747, EC 2.3.1.16). Catalysed by acetyl-CoA acyltransferase: fadI.
Step 21: Hexanoyl-CoA => trans-Hex-2-enoyl-CoA. Reaction R04751. No gene is listed for this step.
Step 22: trans-Hex-2-enoyl-CoA <=> (S)-Hydroxyhexanoyl-CoA. (S)-Hydroxyhexanoyl-CoA <=> trans-Hex-2-enoyl-CoA + H2O (R04749, EC 4.2.1.17). Catalysed by 3-hydroxyacyl-CoA dehydrogenase / enoyl-CoA hydratase / 3-hydroxybutyryl-CoA epimerase: NSJP_2594.
Step 23: (S)-Hydroxyhexanoyl-CoA <=> 3-Oxohexanoyl-CoA. (S)-Hydroxyhexanoyl-CoA + NAD+ <=> 3-Oxohexanoyl-CoA + NADH + H+ (R04748, EC 1.1.1.35). Catalysed by 3-hydroxyacyl-CoA dehydrogenase / enoyl-CoA hydratase / 3-hydroxybutyryl-CoA epimerase: NSJP_2594.
Step 24: 3-Oxohexanoyl-CoA <=> Butanoyl-CoA + Acetyl-CoA. Acetyl-CoA + Butanoyl-CoA <=> CoA + 3-Oxohexanoyl-CoA (R01177, EC 2.3.1.16, 2.3.1.9). Catalysed by acetyl-CoA C-acetyltransferase: atoB (NSJP_0546), atoB (NSJP_2591); acetyl-CoA acyltransferase: fadI.
Step 25: Butanoyl-CoA <=> Crotonoyl-CoA. Reaction R01175. No gene is listed for this step.
Step 26: Crotonoyl-CoA <=> (S)-3-Hydroxybutanoyl-CoA. (S)-3-Hydroxybutanoyl-CoA <=> Crotonoyl-CoA + H2O (R03026, EC 4.2.1.17). Catalysed by 3-hydroxyacyl-CoA dehydrogenase / enoyl-CoA hydratase / 3-hydroxybutyryl-CoA epimerase: NSJP_2594.
Step 27: (S)-3-Hydroxybutanoyl-CoA <=> Acetoacetyl-CoA. (S)-3-Hydroxybutanoyl-CoA + NAD+ <=> Acetoacetyl-CoA + NADH + H+ (R01975, EC 1.1.1.35). Catalysed by 3-hydroxyacyl-CoA dehydrogenase / enoyl-CoA hydratase / 3-hydroxybutyryl-CoA epimerase: NSJP_2594.
Step 28: Acetoacetyl-CoA <=> Acetyl-CoA. 2 Acetyl-CoA <=> CoA + Acetoacetyl-CoA (R00238, EC 2.3.1.16, 2.3.1.9). Catalysed by acetyl-CoA C-acetyltransferase: atoB; acetyl-CoA acyltransferase: fadI.

Further reactions
- Hexadecanoic acid => Palmitoyl-CoA. ATP + Hexadecanoic acid + CoA <=> AMP + Palmitoyl-CoA + Diphosphate (R01280, EC 6.2.1.3). Catalysed by long-chain-fatty-acid---CoA ligase: NSJP_0559, lcfA (NSJP_2595).
- Hexadecanoyl-[acp] => 3-Oxostearoyl-[acp]. Hexadecanoyl-[acp] + Malonyl-[acyl-carrier protein] <=> 3-Oxostearoyl-[acp] + Acyl-carrier protein + CO2 (R07762, EC 2.3.1.179, 2.3.1.41). Catalysed by 3-oxoacyl-[acyl-carrier-protein] synthase I: NSJP_0660; 3-oxoacyl-[acyl-carrier-protein] synthase II: fabF.
- 3-Oxostearoyl-[acp] => (3R)-3-Hydroxyoctadecanoyl-[acyl-carrier protein]. 3-Oxostearoyl-[acp] + NADPH + H+ <=> (3R)-3-Hydroxyoctadecanoyl-[acyl-carrier protein] + NADP+ (R07763, EC 1.1.1.100). Catalysed by 3-oxoacyl-[acyl-carrier protein] reductase: fabG, NSJP_1044.
- (3R)-3-Hydroxyoctadecanoyl-[acyl-carrier protein] => (2E)-Octadecenoyl-[acp]. (3R)-3-Hydroxyoctadecanoyl-[acyl-carrier protein] <=> (2E)-Octadecenoyl-[acp] + H2O (R07764, EC 2.3.1.-, 4.2.1.-). Catalysed by 3-hydroxyacyl-[acyl-carrier-protein] dehydratase: fabZ.
- (2E)-Octadecenoyl-[acp] => Octadecanoyl-[acyl-carrier protein]. (2E)-Octadecenoyl-[acp] + NADH + H+ <=> Octadecanoyl-[acyl-carrier protein] + NAD+ (R07765, EC 1.3.1.9). Catalysed by enoyl-[acyl-carrier protein] reductase I: fabI.
- Links Stearoyl-CoA and Oleoyl-CoA. Stearoyl-CoA + 2 Ferrocytochrome b5 + Oxygen + 2 H+ <=> Oleoyl-CoA + 2 Ferricytochrome b5 + 2 H2O (R02222, EC 1.14.19.1). Catalysed by stearoyl-CoA desaturase (Delta-9 desaturase): NSJP_1690, desC (NSJP_2191), NSJP_3407.

Modules complete in this genome
- beta-Oxidation, acyl-CoA synthesis (M00086)
- Fatty acid biosynthesis, initiation (M00082)
- Fatty acid biosynthesis, elongation (M00083)
